Cardiolipin Biosynthesis CL(11:0/20:0/24:0/24:0) (SMP0185510)

Organism: Homo sapiens
Category: Metabolite Pathway / Metabolic

Summary
Cardiolipin (CL) is an important component of the inner mitochondrial membrane where it constitutes about 20% of the total lipid composition. It is essential for the optimal function of numerous enzymes that are involved in mitochondrial energy metabolism (Wikipedia). Cardiolipin biosynthesis occurs mainly in the mitochondria, but there also exists an alternative synthesis route for CDP-diacylglycerol that takes place in the endoplasmic reticulum. This second route may supplement this pathway. All membrane-localized enzymes are coloured dark green in the image. First, dihydroxyacetone phosphate (or glycerone phosphate) from glycolysis is used by the cytosolic enzyme glycerol-3-phosphate dehydrogenase [NAD(+)] to synthesize sn-glycerol 3-phosphate. Second, the mitochondrial outer membrane enzyme glycerol-3-phosphate acyltransferase esterifies an acyl-group to the sn-1 position of sn-glycerol 3-phosphate to form 1-acyl-sn-glycerol 3-phosphate (lysophosphatidic acid or LPA). Third, the enzyme 1-acyl-sn-glycerol-3-phosphate acyltransferase converts LPA into phosphatidic acid (PA or 1,2-diacyl-sn-glycerol 3-phosphate) by esterifying an acyl-group to the sn-2 position of the glycerol backbone. PA is then transferred to the inner mitochondrial membrane to continue cardiolipin synthesis. Fourth, magnesium-dependent phosphatidate cytidylyltransferase catalyzes the conversion of PA into CDP-diacylglycerol. Fifth, CDP-diacylglycerol--glycerol-3-phosphate 3-phosphatidyltransferase synthesizes phosphatidylglycerophosphate (PGP). Sixth, phosphatidylglycerophosphatase and protein-tyrosine phosphatase dephosphorylates PGP to form phosphatidylglycerol (PG). Last, cardiolipin synthase catalyzes the synthesis of cardiolipin by transferring a phosphatidyl group from a second CDP-diacylglycerol to PG. It requires a divalent metal cation cofactor.

Proteins
Glycerol-3-phosphate dehydrogenase [NAD(+)], cytoplasmic (GPD1, P21695); 1-Acyl-sn-glycerol-3-phosphate acyltransferase epsilon (AGPAT5, Q9NUQ2); Phosphatidate cytidylyltransferase 2 (CDS2, O95674); CDP-diacylglycerol--glycerol-3-phosphate 3-phosphatidyltransferase, mitochondrial (PGS1, Q32NB8); Phosphatidylglycerophosphatase and protein-tyrosine phosphatase 1 (PTPMT1, Q8WUK0); Cardiolipin synthase (CRLS1, Q9UJA2); Glycerol-3-phosphate acyltransferase

Genes in the diagram
GPAM

Metabolites
CDP-DG(24:0/24:0); Coenzyme A; Cytidine monophosphate; Cytidine triphosphate; Dihydroxyacetone phosphate; Eicosanoyl-CoA; Glycerol 3-phosphate; Hydrogen Ion; NAD; NADH; PG(16:0/16:0); Phosphate; Pyrophosphate; Undecanoyl-CoA; Water

Reactions among these elements
1. Dihydroxyacetone phosphate + NADH => Glycerol 3-phosphate + NAD; catalyst: Glycerol-3-phosphate dehydrogenase [NAD(+)], cytoplasmic (GPD1)

References
PMID 16678169, PMID 21173190, PMID 22409430, PMID 16460752, PMID 24549054, PMID 7772607, PMID 14702039, PMID 17974005